One subsystem of C_symbiosum (DriesClose/Validation-PaRMMoSaHN), a genome-scale metabolic model of an organism or community that the file does not name: 6 reactions and 3 genes.

reaction | equation | compartment | EC | gene rule | PMID
Acetyl-CoA carbon-dioxide ligase | Acetyl-CoA + carboxybiotin → Malonyl-CoA + BIOT | cytosol | 2.1.3.15 | NOEMGP_14460 | -
Biotin:CoA ligase (AMP-forming) | ATP + BIOT → PPi + Biotinyl-5-AMP | cytosol | 6.3.4.15 | NOEMGP_07325 | -
Biotinyl-5'-AMP:apo-[carboxylase] ligase (AMP-forming) | Biotinyl-5-AMP + Apo-[carboxylase] → H+ + AMP + Holo-[carboxylase] | cytosol | 6.3.4.15 | NOEMGP_07325 | -
biotin-carboxyl-carrier-protein:carbon-dioxide ligase (ADP-forming) | ATP + H2CO3 + Holo-[carboxylase] → Phosphate + H+ + ADP + Carboxybiotin-carboxyl-carrier protein | cytosol | 6.3.4.14 | NOEMGP_14455 | -
Acetyl-CoA:carbon-dioxide ligase (ADP-forming) | Acetyl-CoA + Carboxybiotin-carboxyl-carrier protein → Malonyl-CoA + Holo-[carboxylase] | cytosol | 2.1.3.15 | NOEMGP_14460 | -
Biotin:apo-[acetyl-CoA:carbondioxide ligase (ADP-forming)] ligase (AMP-forming) | ATP + BIOT + Apo-[acetyl-CoA carboxylase] → PPi + H+ + AMP + Holo-[acetyl-CoA carboxylase] | cytosol | 6.3.4.15 | NOEMGP_07325 | -

Genes: NOEMGP_07325, NOEMGP_14460, NOEMGP_14455

Subsystem: biotin-carboxyl carrier protein assembly